# Biosynthesis of amino acids - Listeria monocytogenes NE dc2014
KEGG pathway lmok01230
Organism: Listeria monocytogenes NE dc2014 (Prokaryotes > Bacteria > Bacilli > Listeria)
Genes are placed on KEGG's reference pathway by orthology. The organism may not use every step.
Class: Pathway map

Valine/isoleucine biosynthesis, pyruvate => valine / 2-oxobutanoate => isoleucine (module M00019, complete in this genome):
1) Pyruvate => (S)-2-Acetolactate. (S)-2-Acetolactate + CO2 <=> 2 Pyruvate (R00226, EC 2.2.1.6). Catalysed by acetolactate synthase I/II/III large subunit: CQ02_10245, CQ02_10360; acetolactate synthase I/III small subunit: CQ02_10250.
2) (S)-2-Acetolactate <=> 3-Hydroxy-3-methyl-2-oxobutanoic acid (R05071, EC 1.1.1.86). Catalysed by ketol-acid reductoisomerase: CQ02_10255.
3) 3-Hydroxy-3-methyl-2-oxobutanoic acid => (R)-2,3-Dihydroxy-3-methylbutanoate. (R)-2,3-Dihydroxy-3-methylbutanoate + NADP+ <=> 3-Hydroxy-3-methyl-2-oxobutanoic acid + NADPH + H+ (R04440, EC 1.1.1.86). Catalysed by ketol-acid reductoisomerase: CQ02_10255.
- Alternative to steps 2-3: (S)-2-Acetolactate => (R)-2,3-Dihydroxy-3-methylbutanoate. (R)-2,3-Dihydroxy-3-methylbutanoate + NADP+ <=> (S)-2-Acetolactate + NADPH + H+ (R04439, EC 1.1.1.86). Catalysed by ketol-acid reductoisomerase: CQ02_10255.
4) (R)-2,3-Dihydroxy-3-methylbutanoate => 3-Methyl-2-oxobutanoic acid. (R)-2,3-Dihydroxy-3-methylbutanoate <=> 3-Methyl-2-oxobutanoic acid + H2O (R04441, EC 4.2.1.9). Catalysed by dihydroxy-acid dehydratase: CQ02_10240.
5) 3-Methyl-2-oxobutanoic acid <=> L-Valine. L-Valine + 2-Oxoglutarate <=> 3-Methyl-2-oxobutanoic acid + L-Glutamate (R01214, EC 2.6.1.42). Catalysed by branched-chain amino acid aminotransferase: CQ02_05110.
6) New starting compound: 2-Oxobutanoate => (S)-2-Aceto-2-hydroxybutanoate. Pyruvate + 2-Oxobutanoate <=> (S)-2-Aceto-2-hydroxybutanoate + CO2 (R08648, EC 2.2.1.6). Catalysed by acetolactate synthase I/II/III large subunit: CQ02_10245, CQ02_10360; acetolactate synthase I/III small subunit: CQ02_10250.
7) (S)-2-Aceto-2-hydroxybutanoate <=> (R)-3-Hydroxy-3-methyl-2-oxopentanoate (R05069, EC 1.1.1.86). Catalysed by ketol-acid reductoisomerase: CQ02_10255.
8) (R)-3-Hydroxy-3-methyl-2-oxopentanoate => (R)-2,3-Dihydroxy-3-methylpentanoate. (R)-2,3-Dihydroxy-3-methylpentanoate + NADP+ <=> (R)-3-Hydroxy-3-methyl-2-oxopentanoate + NADPH + H+ (R05068, EC 1.1.1.86). Catalysed by ketol-acid reductoisomerase: CQ02_10255.
9) (R)-2,3-Dihydroxy-3-methylpentanoate => (S)-3-Methyl-2-oxopentanoic acid. (R)-2,3-Dihydroxy-3-methylpentanoate <=> (S)-3-Methyl-2-oxopentanoic acid + H2O (R05070, EC 4.2.1.9). Catalysed by dihydroxy-acid dehydratase: CQ02_10240.
10) (S)-3-Methyl-2-oxopentanoic acid <=> L-Isoleucine. L-Isoleucine + 2-Oxoglutarate <=> (S)-3-Methyl-2-oxopentanoic acid + L-Glutamate (R02199, EC 2.6.1.42). Catalysed by branched-chain amino acid aminotransferase: CQ02_05110.

Lysine biosynthesis, acetyl-DAP pathway, aspartate => lysine (module M00525, complete in this genome):
1) L-Aspartate => 4-Phospho-L-aspartate. ATP + L-Aspartate <=> ADP + 4-Phospho-L-aspartate (R00480, EC 2.7.2.4). Catalysed by aspartate kinase: CQ02_06335, CQ02_07375, CQ02_12060.
2) 4-Phospho-L-aspartate => L-Aspartate 4-semialdehyde. L-Aspartate 4-semialdehyde + Orthophosphate + NADP+ <=> 4-Phospho-L-aspartate + NADPH + H+ (R02291, EC 1.2.1.11). Catalysed by aspartate-semialdehyde dehydrogenase: CQ02_07380.
3) L-Aspartate 4-semialdehyde => (2S,4S)-4-Hydroxy-2,3,4,5-tetrahydrodipicolinate. L-Aspartate 4-semialdehyde + Pyruvate <=> (2S,4S)-4-Hydroxy-2,3,4,5-tetrahydrodipicolinate + H2O (R10147, EC 4.3.3.7). Catalysed by 4-hydroxy-tetrahydrodipicolinate synthase: CQ02_07370.
4) (2S,4S)-4-Hydroxy-2,3,4,5-tetrahydrodipicolinate => 2,3,4,5-Tetrahydrodipicolinate. 2,3,4,5-Tetrahydrodipicolinate + NAD+ + H2O <=> (2S,4S)-4-Hydroxy-2,3,4,5-tetrahydrodipicolinate + NADH + H+ (R04198, EC 1.17.1.8). Catalysed by 4-hydroxy-tetrahydrodipicolinate reductase: CQ02_09890. Alternatively: 2,3,4,5-Tetrahydrodipicolinate + NADP+ + H2O <=> (2S,4S)-4-Hydroxy-2,3,4,5-tetrahydrodipicolinate + NADPH + H+ (R04199, EC 1.17.1.8). Catalysed by 4-hydroxy-tetrahydrodipicolinate reductase: CQ02_09890.
5) 2,3,4,5-Tetrahydrodipicolinate => N-Acetyl-L-2-amino-6-oxopimelate. 2,3,4,5-Tetrahydrodipicolinate + Acetyl-CoA + H2O <=> N-Acetyl-L-2-amino-6-oxopimelate + CoA (R04364, EC 2.3.1.89). Catalysed by tetrahydrodipicolinate N-acetyltransferase: CQ02_05275.
6) N-Acetyl-L-2-amino-6-oxopimelate => N6-Acetyl-LL-2,6-diaminoheptanedioate. N6-Acetyl-LL-2,6-diaminoheptanedioate + 2-Oxoglutarate <=> N-Acetyl-L-2-amino-6-oxopimelate + L-Glutamate (R04467, EC 2.6.1.-). Catalysed by aminotransferase: CQ02_05250.
7) N6-Acetyl-LL-2,6-diaminoheptanedioate => LL-2,6-Diaminoheptanedioate. N6-Acetyl-LL-2,6-diaminoheptanedioate + H2O <=> Acetate + LL-2,6-Diaminoheptanedioate (R02733, EC 3.5.1.47). Catalysed by N-acetyldiaminopimelate deacetylase: CQ02_05280.
8) LL-2,6-Diaminoheptanedioate <=> meso-2,6-Diaminoheptanedioate (R02735, EC 5.1.1.7). Catalysed by diaminopimelate epimerase: CQ02_10425.
9) meso-2,6-Diaminoheptanedioate => L-Lysine. meso-2,6-Diaminoheptanedioate <=> L-Lysine + CO2 (R00451, EC 4.1.1.20). Catalysed by diaminopimelate decarboxylase: CQ02_10115.

Methionine biosynthesis, aspartate => homoserine => methionine (module M00017, complete in this genome):
1) L-Aspartate => 4-Phospho-L-aspartate. Reaction R00480 (CQ02_06335, CQ02_07375, CQ02_12060), as in step 1 of module M00525.
2) 4-Phospho-L-aspartate => L-Aspartate 4-semialdehyde. Reaction R02291 (CQ02_07380), as in step 2 of module M00525.
3) L-Aspartate 4-semialdehyde => L-Homoserine. L-Homoserine + NAD+ <=> L-Aspartate 4-semialdehyde + NADH + H+ (R01773, EC 1.1.1.3). Catalysed by homoserine dehydrogenase: CQ02_12930. Alternatively: L-Homoserine + NADP+ <=> L-Aspartate 4-semialdehyde + NADPH + H+ (R01775, EC 1.1.1.3). Catalysed by homoserine dehydrogenase: CQ02_12930.
4) L-Homoserine => O-Succinyl-L-homoserine. Succinyl-CoA + L-Homoserine <=> CoA + O-Succinyl-L-homoserine (R01777, EC 2.3.1.46). Catalysed by homoserine O-acetyltransferase/O-succinyltransferase: CQ02_03200.
5) O-Succinyl-L-homoserine => L-Cystathionine. O-Succinyl-L-homoserine + L-Cysteine <=> L-Cystathionine + Succinate (R03260, EC 2.5.1.48). Catalysed by cystathionine gamma-synthase: CQ02_08615.
6) From the product of step 3: L-Homoserine => O-Phospho-L-homoserine. ATP + L-Homoserine <=> ADP + O-Phospho-L-homoserine (R01771, EC 2.7.1.39). Catalysed by homoserine kinase: CQ02_12920.
7) O-Phospho-L-homoserine => L-Cystathionine. Reaction R13363. No gene is listed for this step.
8) L-Cystathionine => L-Homocysteine. L-Cystathionine + H2O <=> L-Homocysteine + Ammonia + Pyruvate (R01286, EC 4.4.1.13). Catalysed by cysteine-S-conjugate beta-lyase: CQ02_08610; cysteine-S-conjugate beta-lyase: CQ02_12040.
9) L-Homocysteine => L-Methionine. 5-Methyltetrahydrofolate + L-Homocysteine <=> Tetrahydrofolate + L-Methionine (R00946, EC 2.1.1.13). Catalysed by methionine synthase / methylenetetrahydrofolate reductase (NADH): CQ02_08605. Alternatively: 5-Methyltetrahydropteroyltri-L-glutamate + L-Homocysteine <=> Tetrahydropteroyltri-L-glutamate + L-Methionine (R04405, EC 2.1.1.14). Catalysed by 5-methyltetrahydropteroyltriglutamate--homocysteine methyltransferase: CQ02_08620.

Histidine biosynthesis, PRPP => histidine (module M00026, complete in this genome):
1) 5-Phospho-alpha-D-ribose 1-diphosphate => 1-(5-Phospho-D-ribosyl)-ATP. 1-(5-Phospho-D-ribosyl)-ATP + Diphosphate <=> ATP + 5-Phospho-alpha-D-ribose 1-diphosphate (R01071, EC 2.4.2.17). Catalysed by ATP phosphoribosyltransferase: CQ02_03070; ATP phosphoribosyltransferase regulatory subunit: CQ02_03075.
2) 1-(5-Phospho-D-ribosyl)-ATP => Phosphoribosyl-AMP. 1-(5-Phospho-D-ribosyl)-ATP + H2O <=> Phosphoribosyl-AMP + Diphosphate (R04035, EC 3.6.1.31). Catalysed by phosphoribosyl-ATP pyrophosphohydrolase: CQ02_03035.
3) Phosphoribosyl-AMP => 5-(5-Phospho-D-ribosylaminoformimino)-1-(5-phosphoribosyl)-imidazole-4-carboxamide. Phosphoribosyl-AMP + H2O <=> 5-(5-Phospho-D-ribosylaminoformimino)-1-(5-phosphoribosyl)-imidazole-4-carboxamide (R04037, EC 3.5.4.19). Catalysed by phosphoribosyl-AMP cyclohydrolase: CQ02_03040.
4) 5-(5-Phospho-D-ribosylaminoformimino)-1-(5-phosphoribosyl)-imidazole-4-carboxamide <=> N-(5'-Phospho-D-1'-ribulosylformimino)-5-amino-1-(5''-phospho-D-ribosyl)-4-imidazolecarboxamide (R04640, EC 5.3.1.16). Catalysed by phosphoribosylformimino-5-aminoimidazole carboxamide ribotide isomerase: CQ02_03050.
5) N-(5'-Phospho-D-1'-ribulosylformimino)-5-amino-1-(5''-phospho-D-ribosyl)-4-imidazolecarboxamide => D-erythro-1-(Imidazol-4-yl)glycerol 3-phosphate. N-(5'-Phospho-D-1'-ribulosylformimino)-5-amino-1-(5''-phospho-D-ribosyl)-4-imidazolecarboxamide + L-Glutamine <=> D-erythro-1-(Imidazol-4-yl)glycerol 3-phosphate + 1-(5'-Phosphoribosyl)-5-amino-4-imidazolecarboxamide + L-Glutamate (R04558, EC 4.3.2.10). Catalysed by imidazole glycerol-phosphate synthase subunit HisF: CQ02_03045; imidazole glycerol-phosphate synthase subunit HisH: hisH (CQ02_03055).
6) D-erythro-1-(Imidazol-4-yl)glycerol 3-phosphate => 3-(Imidazol-4-yl)-2-oxopropyl phosphate. D-erythro-1-(Imidazol-4-yl)glycerol 3-phosphate <=> 3-(Imidazol-4-yl)-2-oxopropyl phosphate + H2O (R03457, EC 4.2.1.19). Catalysed by imidazoleglycerol-phosphate dehydratase: hisB (CQ02_03060).
7) 3-(Imidazol-4-yl)-2-oxopropyl phosphate => L-Histidinol phosphate. L-Histidinol phosphate + 2-Oxoglutarate <=> 3-(Imidazol-4-yl)-2-oxopropyl phosphate + L-Glutamate (R03243, EC 2.6.1.9). Catalysed by histidinol-phosphate aminotransferase: CQ02_09980.
8) L-Histidinol phosphate => L-Histidinol. L-Histidinol phosphate + H2O <=> L-Histidinol + Orthophosphate (R03013, EC 3.1.3.15). Catalysed by histidinol-phosphatase (PHP family): CQ02_03080.
9) L-Histidinol => L-Histidinal. L-Histidinol + NAD+ <=> L-Histidinal + NADH + H+ (R03012, EC 1.1.1.23). Catalysed by histidinol dehydrogenase: CQ02_03065.
10) L-Histidinal => L-Histidine. L-Histidinal + H2O + NAD+ <=> L-Histidine + NADH + H+ (R01163, EC 1.1.1.23). Catalysed by histidinol dehydrogenase: CQ02_03065.

Shikimate pathway, phosphoenolpyruvate + erythrose-4P => chorismate (module M00022, complete in this genome):
1) Phosphoenolpyruvate + D-Erythrose 4-phosphate => 2-Dehydro-3-deoxy-D-arabino-heptonate 7-phosphate. Phosphoenolpyruvate + D-Erythrose 4-phosphate + H2O <=> 2-Dehydro-3-deoxy-D-arabino-heptonate 7-phosphate + Orthophosphate (R01826, EC 2.5.1.54). Catalysed by 3-deoxy-7-phosphoheptulonate synthase / chorismate mutase: CQ02_08195.
2) 2-Dehydro-3-deoxy-D-arabino-heptonate 7-phosphate => 3-Dehydroquinate. 2-Dehydro-3-deoxy-D-arabino-heptonate 7-phosphate <=> 3-Dehydroquinate + Orthophosphate (R03083, EC 4.2.3.4). Catalysed by 3-dehydroquinate synthase: CQ02_09990.
3) 3-Dehydroquinate => 3-Dehydroshikimate. 3-Dehydroquinate <=> 3-Dehydroshikimate + H2O (R03084, EC 4.2.1.10). Catalysed by 3-dehydroquinate dehydratase I: CQ02_02695.
4) 3-Dehydroshikimate => Shikimate. Shikimate + NADP+ <=> 3-Dehydroshikimate + NADPH + H+ (R02413, EC 1.1.1.25). Catalysed by shikimate dehydrogenase: CQ02_07645.
5) Shikimate => Shikimate 3-phosphate. ATP + Shikimate <=> ADP + Shikimate 3-phosphate (R02412, EC 2.7.1.71). Catalysed by shikimate kinase: CQ02_09080.
6) Shikimate 3-phosphate => 5-O-(1-Carboxyvinyl)-3-phosphoshikimate. Phosphoenolpyruvate + Shikimate 3-phosphate <=> Orthophosphate + 5-O-(1-Carboxyvinyl)-3-phosphoshikimate (R03460, EC 2.5.1.19). Catalysed by 3-phosphoshikimate 1-carboxyvinyltransferase: CQ02_09970.
7) 5-O-(1-Carboxyvinyl)-3-phosphoshikimate => Chorismate. 5-O-(1-Carboxyvinyl)-3-phosphoshikimate <=> Chorismate + Orthophosphate (R01714, EC 4.2.3.5). Catalysed by chorismate synthase: CQ02_09995.

Tryptophan biosynthesis, chorismate => tryptophan (module M00023, complete in this genome):
1) Chorismate => Anthranilate. Chorismate + Ammonia <=> Anthranilate + Pyruvate + H2O (R00985, EC 4.1.3.27). Catalysed by anthranilate synthase component I: CQ02_08360; anthranilate synthase component II: CQ02_08355. Alternatively: Chorismate + L-Glutamine <=> Anthranilate + Pyruvate + L-Glutamate (R00986, EC 4.1.3.27). Catalysed by anthranilate synthase component I: CQ02_08360; anthranilate synthase component II: CQ02_08355.
2) Anthranilate => N-(5-Phospho-D-ribosyl)anthranilate. N-(5-Phospho-D-ribosyl)anthranilate + Diphosphate <=> Anthranilate + 5-Phospho-alpha-D-ribose 1-diphosphate (R01073, EC 2.4.2.18). Catalysed by anthranilate phosphoribosyltransferase: CQ02_08350.
3) N-(5-Phospho-D-ribosyl)anthranilate <=> 1-(2-Carboxyphenylamino)-1-deoxy-D-ribulose 5-phosphate (R03509, EC 5.3.1.24). Catalysed by phosphoribosylanthranilate isomerase: CQ02_08340.
4) 1-(2-Carboxyphenylamino)-1-deoxy-D-ribulose 5-phosphate => Indoleglycerol phosphate. 1-(2-Carboxyphenylamino)-1-deoxy-D-ribulose 5-phosphate <=> Indoleglycerol phosphate + CO2 + H2O (R03508, EC 4.1.1.48). Catalysed by indole-3-glycerol phosphate synthase: CQ02_08345.
5) Indoleglycerol phosphate => L-Tryptophan. L-Serine + Indoleglycerol phosphate <=> L-Tryptophan + D-Glyceraldehyde 3-phosphate + H2O (R02722, EC 4.2.1.20). Catalysed by tryptophan synthase alpha chain: CQ02_08330; tryptophan synthase beta chain: CQ02_08335.

Glycolysis, core module involving three-carbon compounds (module M00002, complete in this genome):
1) Glycerone phosphate <=> D-Glyceraldehyde 3-phosphate. D-Glyceraldehyde 3-phosphate <=> Glycerone phosphate (R01015, EC 5.3.1.1). Catalysed by triosephosphate isomerase (TIM): CQ02_01905, tpiA (CQ02_12470).
2) D-Glyceraldehyde 3-phosphate <=> 3-Phospho-D-glyceroyl phosphate. D-Glyceraldehyde 3-phosphate + Orthophosphate + NAD+ <=> 3-Phospho-D-glyceroyl phosphate + NADH + H+ (R01061, EC 1.2.1.12). Catalysed by glyceraldehyde 3-phosphate dehydrogenase (phosphorylating): CQ02_12480.
3) 3-Phospho-D-glyceroyl phosphate <=> 3-Phospho-D-glycerate. ATP + 3-Phospho-D-glycerate <=> ADP + 3-Phospho-D-glyceroyl phosphate (R01512, EC 2.7.2.3). Catalysed by phosphoglycerate kinase: CQ02_12475.
4) 3-Phospho-D-glycerate <=> 2-Phospho-D-glycerate. 2-Phospho-D-glycerate <=> 3-Phospho-D-glycerate (R01518, EC 5.4.2.11, 5.4.2.12). Catalysed by 2,3-bisphosphoglycerate-dependent phosphoglycerate mutase: gpmA (CQ02_11445); 2,3-bisphosphoglycerate-independent phosphoglycerate mutase: CQ02_12465.
5) 2-Phospho-D-glycerate <=> Phosphoenolpyruvate. 2-Phospho-D-glycerate <=> Phosphoenolpyruvate + H2O (R00658, EC 4.2.1.11). Catalysed by enolase 1/2/3: eno (CQ02_12460).
6) Phosphoenolpyruvate => Pyruvate. ATP + Pyruvate <=> ADP + Phosphoenolpyruvate (R00200, EC 2.7.1.40). Catalysed by pyruvate kinase: CQ02_08050.

Ornithine biosynthesis, glutamate => ornithine (module M00028, complete in this genome):
1) L-Glutamate => N-Acetyl-L-glutamate. Acetyl-CoA + L-Glutamate <=> CoA + N-Acetyl-L-glutamate (R00259, EC 2.3.1.1). Catalysed by glutamate N-acetyltransferase / amino-acid N-acetyltransferase: CQ02_08150.
2) N-Acetyl-L-glutamate => N-Acetyl-L-glutamate 5-phosphate. ATP + N-Acetyl-L-glutamate <=> ADP + N-Acetyl-L-glutamate 5-phosphate (R02649, EC 2.7.2.8). Catalysed by acetylglutamate kinase: CQ02_08145.
3) N-Acetyl-L-glutamate 5-phosphate => N-Acetyl-L-glutamate 5-semialdehyde. N-Acetyl-L-glutamate 5-semialdehyde + Orthophosphate + NADP+ <=> N-Acetyl-L-glutamate 5-phosphate + NADPH + H+ (R03443, EC 1.2.1.38). Catalysed by N-acetyl-gamma-glutamyl-phosphate reductase: CQ02_08155.
4) N-Acetyl-L-glutamate 5-semialdehyde => N-Acetylornithine. N-Acetylornithine + 2-Oxoglutarate <=> N-Acetyl-L-glutamate 5-semialdehyde + L-Glutamate (R02283, EC 2.6.1.11). Catalysed by acetylornithine/N-succinyldiaminopimelate aminotransferase: argD (CQ02_08140).
5) N-Acetylornithine => L-Ornithine. N-Acetylornithine + L-Glutamate <=> L-Ornithine + N-Acetyl-L-glutamate (R02282, EC 2.3.1.35). Catalysed by glutamate N-acetyltransferase / amino-acid N-acetyltransferase: CQ02_08150.

Citrate cycle, first carbon oxidation, oxaloacetate => 2-oxoglutarate (module M00010, complete in this genome):
1) Oxaloacetate + Acetyl-CoA => Citrate. Citrate + CoA <=> Acetyl-CoA + H2O + Oxaloacetate (R00351, EC 2.3.3.5). Catalysed by 2-methylcitrate synthase: CQ02_08035.
2) Citrate => Isocitrate. Citrate <=> cis-Aconitate + H2O (R01325, EC 4.2.1.3). Catalysed by aconitate hydratase A / 2-methylisocitrate dehydratase: CQ02_08400. Then: Isocitrate <=> cis-Aconitate + H2O (R01900, EC 4.2.1.3). Catalysed by aconitate hydratase A / 2-methylisocitrate dehydratase: CQ02_08400. Alternatively: Citrate <=> Isocitrate (R01324, EC 4.2.1.3). Catalysed by aconitate hydratase A / 2-methylisocitrate dehydratase: CQ02_08400.
3) Isocitrate => 2-Oxoglutarate. Isocitrate + NADP+ <=> Oxalosuccinate + NADPH + H+ (R01899, EC 1.1.1.42). Catalysed by isocitrate dehydrogenase: CQ02_08030. Then: Oxalosuccinate <=> 2-Oxoglutarate + CO2 (R00268, EC 1.1.1.42). Catalysed by isocitrate dehydrogenase: CQ02_08030. Alternatively: Isocitrate + NADP+ <=> 2-Oxoglutarate + CO2 + NADPH + H+ (R00267, EC 1.1.1.42). Catalysed by isocitrate dehydrogenase: CQ02_08030.

Pentose phosphate pathway, non-oxidative phase, fructose-6P => ribose-5P (module M00007, complete in this genome):
1) D-Fructose 6-phosphate + D-Glyceraldehyde 3-phosphate <=> D-Erythrose 4-phosphate + D-Xylulose 5-phosphate (R01067, EC 2.2.1.1). Catalysed by transketolase: CQ02_05385, CQ02_05390, CQ02_13565.
2) D-Erythrose 4-phosphate + D-Fructose 6-phosphate <=> Sedoheptulose 7-phosphate + D-Glyceraldehyde 3-phosphate. Reaction R08575. No gene is listed for this step.
3) Sedoheptulose 7-phosphate + D-Glyceraldehyde 3-phosphate <=> D-Ribose 5-phosphate + D-Xylulose 5-phosphate (R01641, EC 2.2.1.1). Catalysed by transketolase: CQ02_05385, CQ02_05390, CQ02_13565.
4) D-Xylulose 5-phosphate <=> D-Ribulose 5-phosphate. Reaction R01529. No gene is listed for this step.
5) D-Ribulose 5-phosphate <=> D-Ribose 5-phosphate. D-Ribose 5-phosphate <=> D-Ribulose 5-phosphate (R01056, EC 5.3.1.6). Catalysed by ribose 5-phosphate isomerase A: CQ02_05095; ribose 5-phosphate isomerase B: CQ02_13575.

Arginine biosynthesis, ornithine => arginine (module M00844, complete in this genome):
1) Carbamoyl phosphate + L-Ornithine => L-Citrulline. Carbamoyl phosphate + L-Ornithine <=> Orthophosphate + L-Citrulline (R01398, EC 2.1.3.3). Catalysed by ornithine carbamoyltransferase: CQ02_08135.
2) L-Citrulline + L-Aspartate => N-(L-Arginino)succinate. ATP + L-Citrulline + L-Aspartate <=> AMP + Diphosphate + N-(L-Arginino)succinate (R01954, EC 6.3.4.5). Catalysed by argininosuccinate synthase: CQ02_10830.
3) N-(L-Arginino)succinate => L-Arginine + Fumarate. N-(L-Arginino)succinate <=> Fumarate + L-Arginine (R01086, EC 4.3.2.1). Catalysed by argininosuccinate lyase: CQ02_10835.

Cysteine biosynthesis, serine => cysteine (module M00021, complete in this genome):
1) L-Serine => O-Acetyl-L-serine. L-Serine + Acetyl-CoA <=> O-Acetyl-L-serine + CoA (R00586, EC 2.3.1.30). Catalysed by serine O-acetyltransferase: CQ02_01340.
2) O-Acetyl-L-serine + Hydrogen sulfide => L-Cysteine. O-Acetyl-L-serine + Hydrogen sulfide <=> L-Cysteine + Acetate (R00897, EC 2.5.1.47). Catalysed by cysteine synthase: CQ02_01190.

Proline biosynthesis, glutamate => proline (module M00015, complete in this genome):
1) L-Glutamate => L-Glutamyl 5-phosphate. ATP + L-Glutamate <=> ADP + L-Glutamyl 5-phosphate (R00239, EC 2.7.2.11). Catalysed by glutamate 5-kinase: CQ02_06500.
2) L-Glutamyl 5-phosphate => L-Glutamate 5-semialdehyde. L-Glutamate 5-semialdehyde + Orthophosphate + NADP+ <=> L-Glutamyl 5-phosphate + NADPH + H+ (R03313, EC 1.2.1.41). Catalysed by glutamate-5-semialdehyde dehydrogenase: proA (CQ02_06495).
3) L-Glutamate 5-semialdehyde => (S)-1-Pyrroline-5-carboxylate. L-Glutamate 5-semialdehyde <=> (S)-1-Pyrroline-5-carboxylate + H2O (R03314). Non-enzymatic.
4) (S)-1-Pyrroline-5-carboxylate => L-Proline. Reaction R01251. No gene is listed for this step.

Lysine biosynthesis, succinyl-DAP pathway, aspartate => lysine (module M00016, partly present):
1) L-Aspartate => 4-Phospho-L-aspartate. Reaction R00480 (CQ02_06335, CQ02_07375, CQ02_12060), as in step 1 of module M00525.
2) 4-Phospho-L-aspartate => L-Aspartate 4-semialdehyde. Reaction R02291 (CQ02_07380), as in step 2 of module M00525.
3) L-Aspartate 4-semialdehyde => (2S,4S)-4-Hydroxy-2,3,4,5-tetrahydrodipicolinate. Reaction R10147 (CQ02_07370), as in step 3 of module M00525.
4) (2S,4S)-4-Hydroxy-2,3,4,5-tetrahydrodipicolinate => 2,3,4,5-Tetrahydrodipicolinate. Reaction R04198 (CQ02_09890), as in step 4 of module M00525. Alternatively: Reaction R04199 (CQ02_09890), as in step 4 of module M00525.
5) 2,3,4,5-Tetrahydrodipicolinate => N-Succinyl-2-L-amino-6-oxoheptanedioate. Reaction R04365. No gene is listed for this step.
6) N-Succinyl-2-L-amino-6-oxoheptanedioate => N-Succinyl-LL-2,6-diaminoheptanedioate. N-Succinyl-LL-2,6-diaminoheptanedioate + 2-Oxoglutarate <=> N-Succinyl-2-L-amino-6-oxoheptanedioate + L-Glutamate (R04475, EC 2.6.1.17). Catalysed by acetylornithine/N-succinyldiaminopimelate aminotransferase: argD.
7) N-Succinyl-LL-2,6-diaminoheptanedioate => LL-2,6-Diaminoheptanedioate. N-Succinyl-LL-2,6-diaminoheptanedioate + H2O <=> Succinate + LL-2,6-Diaminoheptanedioate (R02734, EC 3.5.1.18). Catalysed by succinyl-diaminopimelate desuccinylase: CQ02_01505, CQ02_08295.
8) LL-2,6-Diaminoheptanedioate => meso-2,6-Diaminoheptanedioate. Reaction R02735 (CQ02_10425), as in step 8 of module M00525.
9) meso-2,6-Diaminoheptanedioate => L-Lysine. Reaction R00451 (CQ02_10115), as in step 9 of module M00525.

Phenylalanine biosynthesis, chorismate => phenylpyruvate => phenylalanine (module M00024, partly present):
1) Chorismate <=> Prephenate (R01715, EC 5.4.99.5). Catalysed by chorismate mutase: CQ02_09985; 3-deoxy-7-phosphoheptulonate synthase / chorismate mutase: CQ02_08195.
2) Prephenate => Phenylpyruvate. Prephenate <=> Phenylpyruvate + H2O + CO2 (R01373, EC 4.2.1.51). Catalysed by prephenate dehydratase: CQ02_07875.
3) Phenylpyruvate => L-Phenylalanine. L-Phenylalanine + 2-Oxoglutarate <=> Phenylpyruvate + L-Glutamate (R00694, EC 2.6.1.1, 2.6.1.9). Catalysed by aspartate aminotransferase: CQ02_09840; histidinol-phosphate aminotransferase: CQ02_09980.

Tyrosine biosynthesis, chorismate => HPP => tyrosine (module M00025, partly present):
1) Chorismate => Prephenate. Reaction R01715 (CQ02_09985, CQ02_08195), as in step 1 of module M00024.
2) Prephenate => 3-(4-Hydroxyphenyl)pyruvate. Prephenate + NAD+ <=> 3-(4-Hydroxyphenyl)pyruvate + CO2 + NADH + H+ (R01728, EC 1.3.1.12). Catalysed by prephenate dehydrogenase: CQ02_09975.
3) 3-(4-Hydroxyphenyl)pyruvate => L-Tyrosine. L-Tyrosine + 2-Oxoglutarate <=> 3-(4-Hydroxyphenyl)pyruvate + L-Glutamate (R00734, EC 2.6.1.1, 2.6.1.9). Catalysed by aspartate aminotransferase: CQ02_09840; histidinol-phosphate aminotransferase: CQ02_09980.

Isoleucine biosynthesis, pyruvate => 2-oxobutanoate (module M00535, partly present):
1) Pyruvate => (R)-2-Methylmalate. Reaction R07399. No gene is listed for this step.
2) (R)-2-Methylmalate => 2-Methylmaleate. (R)-2-Methylmalate <=> 2-Methylmaleate + H2O (R03896, EC 4.2.1.35). Catalysed by 3-isopropylmalate/(R)-2-methylmalate dehydratase large subunit: CQ02_10270; 3-isopropylmalate/(R)-2-methylmalate dehydratase small subunit: leuD (CQ02_10275).
3) 2-Methylmaleate => D-erythro-3-Methylmalate. 2-Methylmaleate + H2O <=> D-erythro-3-Methylmalate (R03898, EC 4.2.1.35). Catalysed by 3-isopropylmalate/(R)-2-methylmalate dehydratase large subunit: CQ02_10270; 3-isopropylmalate/(R)-2-methylmalate dehydratase small subunit: leuD.
4) D-erythro-3-Methylmalate => 2-Oxobutanoate. 2-Oxobutanoate + CO2 + NADH + H+ <=> D-erythro-3-Methylmalate + NAD+ (R00994, EC 1.1.1.85). Catalysed by 3-isopropylmalate dehydrogenase: CQ02_10265.

Cysteine biosynthesis, methionine => cysteine (module M00609, partly present):
1) L-Methionine => S-Adenosyl-L-methionine. Orthophosphate + Diphosphate + S-Adenosyl-L-methionine <=> ATP + L-Methionine + H2O (R00177, EC 2.5.1.6). Catalysed by S-adenosylmethionine synthetase: CQ02_08535.
2) S-Adenosyl-L-methionine => S-Adenosyl-L-homocysteine. Reaction R10404. No gene is listed for this step.
3) S-Adenosyl-L-homocysteine => S-Ribosyl-L-homocysteine. S-Adenosyl-L-homocysteine + H2O <=> S-Ribosyl-L-homocysteine + Adenine (R00194, EC 3.2.2.9). Catalysed by adenosylhomocysteine nucleosidase: CQ02_07665.
4) S-Ribosyl-L-homocysteine => L-Homocysteine. S-Ribosyl-L-homocysteine <=> (S)-4,5-Dihydroxypentane-2,3-dione + L-Homocysteine (R01291, EC 4.4.1.21). Catalysed by S-ribosylhomocysteine lyase: CQ02_06640.
5) L-Homocysteine => L-Cystathionine. Reaction R10305. No gene is listed for this step.
6) L-Cystathionine => L-Cysteine. Reaction R01001. No gene is listed for this step.

Serine biosynthesis, glycerate-3P => serine (module M00020, partly present):
1) 3-Phospho-D-glycerate <=> 3-Phosphonooxypyruvate. 3-Phospho-D-glycerate + NAD+ <=> 3-Phosphonooxypyruvate + NADH + H+ (R01513, EC 1.1.1.95). Catalysed by D-3-phosphoglycerate dehydrogenase / 2-oxoglutarate reductase: CQ02_14475.
2) 3-Phosphonooxypyruvate <=> O-Phospho-L-serine. O-Phospho-L-serine + 2-Oxoglutarate <=> 3-Phosphonooxypyruvate + L-Glutamate (R04173, EC 2.6.1.52). Catalysed by phosphoserine aminotransferase: CQ02_14480.
3) O-Phospho-L-serine => L-Serine. Reaction R00582. No gene is listed for this step.

Further reactions:
- L-Threonine => 2-Oxobutanoate. L-Threonine <=> 2-Oxobutanoate + Ammonia (R00996, EC 4.3.1.19). Catalysed by threonine dehydratase: CQ02_10280.
- O-Phospho-L-homoserine => L-Threonine. O-Phospho-L-homoserine + H2O <=> L-Threonine + Orthophosphate (R01466, EC 4.2.3.1). Catalysed by threonine synthase: CQ02_12925.
- D-Fructose 6-phosphate <=> D-Fructose 1,6-bisphosphate. ATP + D-Fructose 6-phosphate <=> ADP + D-Fructose 1,6-bisphosphate (R00756, EC 2.7.1.11). Catalysed by 6-phosphofructokinase 1: CQ02_08055.
- L-Arogenate => L-Phenylalanine. L-Arogenate <=> L-Phenylalanine + H2O + CO2 (R00691, EC 4.2.1.51). Catalysed by prephenate dehydratase: CQ02_07875.
- Pyruvate => Oxaloacetate. ATP + Pyruvate + HCO3- <=> ADP + Orthophosphate + Oxaloacetate (R00344, EC 6.4.1.1). Catalysed by pyruvate carboxylase: CQ02_05570.
- 3-Methyl-2-oxobutanoic acid => alpha-Isopropylmalate. alpha-Isopropylmalate + CoA <=> Acetyl-CoA + 3-Methyl-2-oxobutanoic acid + H2O (R01213, EC 2.3.3.13). Catalysed by 2-isopropylmalate synthase: CQ02_10260.
- alpha-Isopropylmalate => (2R,3S)-3-Isopropylmalate. (2R,3S)-3-Isopropylmalate <=> alpha-Isopropylmalate (R10170, EC 4.2.1.33). Catalysed by 3-isopropylmalate/(R)-2-methylmalate dehydratase large subunit: CQ02_10270; 3-isopropylmalate/(R)-2-methylmalate dehydratase small subunit: leuD.
- (2R,3S)-3-Isopropylmalate => 4-Methyl-2-oxopentanoate. (2R,3S)-3-Isopropylmalate + NAD+ <=> 4-Methyl-2-oxopentanoate + CO2 + NADH + H+ (R10052, EC 1.1.1.85). Catalysed by 3-isopropylmalate dehydrogenase: CQ02_10265.
- L-Aspartate <=> Oxaloacetate. L-Aspartate + 2-Oxoglutarate <=> Oxaloacetate + L-Glutamate (R00355, EC 2.6.1.1). Catalysed by aspartate aminotransferase: CQ02_09840.
- L-Aspartate => L-Asparagine. ATP + L-Aspartate + L-Glutamine + H2O <=> AMP + Diphosphate + L-Asparagine + L-Glutamate (R00578, EC 6.3.5.4). Catalysed by asparagine synthase (glutamine-hydrolysing): CQ02_08530.
- L-Glutamate => L-Glutamine. ATP + L-Glutamate + Ammonia <=> ADP + Orthophosphate + L-Glutamine (R00253, EC 6.3.1.2). Catalysed by glutamine synthetase: CQ02_06690.
- L-Glutamine => L-Glutamate. 2 L-Glutamate + NADP+ <=> L-Glutamine + 2-Oxoglutarate + NADPH + H+ (R00114, EC 1.4.1.13). Catalysed by glutamate synthase (NADPH) large chain: CQ02_09005; glutamate synthase (NADPH) small chain: CQ02_09000.
- Glycine <=> L-Serine. 5,10-Methylenetetrahydrofolate + Glycine + H2O <=> Tetrahydrofolate + L-Serine (R00945, EC 2.1.2.1). Catalysed by glycine hydroxymethyltransferase: CQ02_12890.
- L-Serine => Pyruvate. L-Serine <=> Pyruvate + Ammonia (R00220, EC 4.3.1.17, 4.3.1.19). Catalysed by L-serine dehydratase: CQ02_09410, CQ02_09415; threonine dehydratase: CQ02_10280.
- O-Phospho-L-serine => L-Cysteine. O-Phospho-L-serine + Hydrogen sulfide <=> L-Cysteine + Orthophosphate (R07274, EC 2.5.1.47). Catalysed by cysteine synthase: CQ02_01190.
- L-Histidinol => L-Histidine. L-Histidinol + 2 NAD+ + H2O <=> L-Histidine + 2 NADH + 2 H+ (R01158, EC 1.1.1.23). Catalysed by histidinol dehydrogenase: CQ02_03065.
- L-Leucine <=> 4-Methyl-2-oxopentanoate. L-Leucine + 2-Oxoglutarate <=> 4-Methyl-2-oxopentanoate + L-Glutamate (R01090, EC 2.6.1.42). Catalysed by branched-chain amino acid aminotransferase: CQ02_05110.

Modules complete in this genome:
- Valine/isoleucine biosynthesis, pyruvate => valine / 2-oxobutanoate => isoleucine (M00019)
- Cysteine biosynthesis, serine => cysteine (M00021)
- Shikimate pathway, phosphoenolpyruvate + erythrose-4P => chorismate (M00022)
- Tryptophan biosynthesis, chorismate => tryptophan (M00023)
- Histidine biosynthesis, PRPP => histidine (M00026)
- Ornithine biosynthesis, glutamate => ornithine (M00028)
- Citrate cycle, first carbon oxidation, oxaloacetate => 2-oxoglutarate (M00010)
- Glycolysis, core module involving three-carbon compounds (M00002)
- Lysine biosynthesis, acetyl-DAP pathway, aspartate => lysine (M00525)
- Pentose phosphate pathway, non-oxidative phase, fructose-6P => ribose-5P (M00007)
- Proline biosynthesis, glutamate => proline (M00015)
- Methionine biosynthesis, aspartate => homoserine => methionine (M00017)
- Threonine biosynthesis, aspartate => homoserine => threonine (M00018)
- Isoleucine biosynthesis, threonine => 2-oxobutanoate => isoleucine (M00570)
- Leucine biosynthesis, 2-oxoisovalerate => 2-oxoisocaproate (M00432)
- Arginine biosynthesis, ornithine => arginine (M00844)
